iCN718 strain model 470.1375: Phenylalanine metabolism
Organism: Acinetobacter baumannii strain 470.1375
11 reactions and 27 genes.

- 2-Oxoglutarate + L-Phenylalanine <-> L-Glutamate + Phenylpyruvate in the cytosol. Phenylalanine transaminase (EC 2.6.1.1, 2.6.1.5, 2.6.1.57), encoded by ABAYE0951 or ABAYE3130 or ABAYE3795.
- O2 + Phenylpyruvate -> 2-Hydroxyphenylacetate + CO2 in the cytosol. Phenylpyruvate:oxygen oxidoreductase (hydroxylating,decarboxylating) (EC 1.13.11.27), encoded by ABAYE0064.
- 2-Hydroxyphenylacetate <-> 3-4-Dihydroxyphenylacetate in the cytosol. FLAVO3, encoded by ABAYE0129 or ABAYE0435 or ABAYE2606 or ABAYE2614.
- N-Benzoylglycine + H2O <-> Benzoate + Glycine in the cytosol. N-Benzoylglycine amidohydrolase (EC 3.5.1.32), encoded by ABAYE3086.
- Coenzyme A + Phenylacetylglycine <-> Glycine + Phenylacetyl-CoA in the cytosol. GCN5, encoded by ABAYE0497 or ABAYE0625 or ABAYE1513 or ABAYE1675 or ABAYE1715 or ABAYE2153 or ABAYE2367 or ABAYE2457 or ABAYE2483 or ABAYE3572 or ABAYE3588 or ABAYE3697.
- ATP C10H12N5O13P3 + Coenzyme A + Phenylacetic acid <-> AMP C10H12N5O7P + Phenylacetyl-CoA + Diphosphate in the cytosol. Phenylacetate-CoA ligase (EC 6.2.1.30), encoded by ABAYE2366.
- L-Phenylalanine <-> 2 Phenylacetamide C8H9NO in the cytosol. AOP, encoded by ABAYE0619.
- H2O + 2 Phenylacetamide C8H9NO <-> Ammonium + Phenylacetic acid in the cytosol. Amidase (EC 3.5.1.11, 3.5.1.4), encoded by ABAYE1700 or ABAYE2422.
- H2O + Nicotinamide adenine dinucleotide + Phenylacetaldehyde <-> 2 H+ + Nicotinamide adenine dinucleotide - reduced + Phenylacetic acid in the cytosol. Aldehyde dehydrogenase (phenylacetaldehyde, NAD) (EC 1.2.1.39, 1.2.1.5), encoded by ABAYE1712.
- O2 + Phenethylamine <-> Hydrogen peroxide + Ammonium + Phenylacetaldehyde in the cytosol. CAOPTT, encoded by tynA [ABAYE1710].
- Flavin adenine dinucleotide oxidized + H2O + D-phenylalanine -> Flavin adenine dinucleotide reduced + Ammonium + Phenylpyruvate in the cytosol. D Amino acid dehydrogenase  phe D, no gene assigned.

Genes: ABAYE0951, ABAYE3130, ABAYE3795, ABAYE0064, ABAYE1712, ABAYE3086, ABAYE1700, ABAYE2422, ABAYE2366, ABAYE0619, ABAYE0129, ABAYE0435, ABAYE2606, ABAYE2614, tynA, ABAYE0497, ABAYE0625, ABAYE1513, ABAYE1675, ABAYE1715, ABAYE2153, ABAYE2367, ABAYE2457, ABAYE2483, ABAYE3572, ABAYE3588, ABAYE3697